One subsystem of Path2Models BMID000000142349, a genome-scale metabolic model of Eubacterium siraeum 70/3: 6 reactions and 6 genes.
The model assigns no subsystems; reactions are grouped by the KEGG pathway of their KEGG reaction, so a group may be only a fragment of its pathway. Arrows are two-way because the pipeline did not curate directions.

1. isocitrate hydro-lyase (cis-aconitate-forming), EC 4.2.1.3
   H2O + cis-aconitate(3-) <-> isocitrate(3-)  (intracellular)
   Genes: EUS_15420

2. citrate hydro-lyase (cis-aconitate-forming), EC 4.2.1.3, 4.2.1.4
   H2O + cis-aconitate(3-) <-> citrate  (intracellular)
   Genes: EUS_15420

3. acetyl-CoA:oxaloacetate C-acetyltransferase (thioester-hydrolysing), EC 2.3.3.1, 2.3.3.3, 4.1.3.7
   H2O + acetyl-CoA(4-) + oxaloacetate <-> H(+) + CoA + citrate  (intracellular)
   Genes: EUS_25130

4. L-Glutamate:ammonia ligase (ADP-forming), EC 6.3.1.2
   H(+) + L-glutamine zwitterion + ADP + phosphate <-> NH4(+) + ATP + L-glutamate  (intracellular)
   Genes: EUS_19010

5. 1,2-Ethanediol:NAD+ oxidoreductase, EC 1.1.1.77
   H(+) + NADH(2-) + glycolaldehyde <-> ethylene glycol + NAD(+)  (intracellular)
   Genes: EUS_08500

6. 2-Phosphoglycolate phosphohydrolase, EC 3.1.3.18
   H2O + 2-phosphonatoglycolate(3-) <-> glycolate + phosphate  (intracellular)
   Genes: EUS_01890 or EUS_16590

Genes: EUS_15420, EUS_25130, EUS_19010, EUS_08500, EUS_01890, EUS_16590

Subsystem: Glyoxylate and dicarboxylate metabolism